AGORA2 Staphylococcus aureus subsp aureus 71193: Transport, extracellular (part 1 of 2)
Organism: Staphylococcus aureus subsp aureus 71193
185 reactions and 145 genes.

reaction | equation | compartment | EC | gene rule | PMID
2OBUTt2r: 2-Oxobutanoate transport via proton symport, reversible | 2-Oxobutanoate [extracellular space] + H+ [extracellular space] ⇌ 2-Oxobutanoate [cytosol] + H+ [cytosol] | several | - | - | -
ACALDt: Acetaldehyde Reversible Transport | Acetaldehyde [extracellular space] ⇌ Acetaldehyde [cytosol] | several | - | - | -
ACGApts: N-Acetyl-D-glucosamine transport via PEP:Pyr PTS | N-acetyl-D-glucosamine [extracellular space] + Phosphoenolpyruvate [cytosol] → N-acetyl-D-glucosamine 6-phosphate(2-) [cytosol] + Pyruvate [cytosol] | several | 2.7.1.69 | ST398NM01_RS04805 and unknown gene and (ST398NM01_RS01095 or ST398NM01_RS08180) and (ST398NM01_RS08180 or ST398NM01_RS01095) | -
ACNAMabc: N-acetylneuraminic acid uptake via ABC transporter | N-acetylneuraminate [extracellular space] + ATP [cytosol] + H2O [cytosol] → N-acetylneuraminate [cytosol] + ADP [cytosol] + H+ [cytosol] + phosphate [cytosol] | several | - | - | -
ACTNdiff: R acetoin diffusion | (R)-Acetoin [extracellular space] ⇌ (R)-Acetoin [cytosol] | several | - | - | -
ACtr: acetate transporter | Acetate [extracellular space] ⇌ Acetate [cytosol] | several | - | - | -
ADNCNT3tc: Adenosine Transport Cnt3 | Adenosine [extracellular space] + H+ [extracellular space] ⇌ Adenosine [cytosol] + H+ [cytosol] | several | - | ST398NM01_RS02375 | -
AKGt2r: 2-oxoglutarate reversible transport via symport | 2-Oxoglutarate [extracellular space] + H+ [extracellular space] ⇌ 2-Oxoglutarate [cytosol] + H+ [cytosol] | several | - | ST398NM01_RS13495 | -
ALAASPabc: L-alanyl-L-aspartate transport via ABC system | L-alanyl-L-aspartate [extracellular space] + ATP [cytosol] + H2O [cytosol] → ADP [cytosol] + L-alanyl-L-aspartate [cytosol] + H+ [cytosol] + phosphate [cytosol] | several | - | ST398NM01_RS04315 or (ST398NM01_RS04330 or ST398NM01_RS04305) or (ST398NM01_RS04310 or ST398NM01_RS04335) or ST398NM01_RS12295 or (ST398NM01_RS04345 or ST398NM01_RS04320 or ST398NM01_RS00930) | -
ALAGLNabc: L-alanyl-L-glutamine transport via ABC system | L-alanyl-L-glutamine [extracellular space] + ATP [cytosol] + H2O [cytosol] → ADP [cytosol] + L-alanyl-L-glutamine [cytosol] + H+ [cytosol] + phosphate [cytosol] | several | - | ST398NM01_RS04315 or (ST398NM01_RS04330 or ST398NM01_RS04305) or (ST398NM01_RS04310 or ST398NM01_RS04335) or ST398NM01_RS12295 or (ST398NM01_RS04345 or ST398NM01_RS04320 or ST398NM01_RS00930) | -
ALAGLUabc: L-alanyl-L-glutamate transport via ABC system | L-alanyl-L-glutamate [extracellular space] + ATP [cytosol] + H2O [cytosol] → ADP [cytosol] + L-alanyl-L-glutamate [cytosol] + H+ [cytosol] + phosphate [cytosol] | several | - | ST398NM01_RS04315 or (ST398NM01_RS04305 or ST398NM01_RS04330) or (ST398NM01_RS04310 or ST398NM01_RS04335) or ST398NM01_RS12295 or (ST398NM01_RS04345 or ST398NM01_RS04320 or ST398NM01_RS00930) | -
ALAGLYabc: L-alanylglycine transport via ABC system | L-alanylglycine [extracellular space] + ATP [cytosol] + H2O [cytosol] → ADP [cytosol] + L-alanylglycine [cytosol] + H+ [cytosol] + phosphate [cytosol] | several | - | ST398NM01_RS04315 or (ST398NM01_RS04305 or ST398NM01_RS04330) or (ST398NM01_RS04310 or ST398NM01_RS04335) or ST398NM01_RS12295 or (ST398NM01_RS04320 or ST398NM01_RS00930 or ST398NM01_RS04345) | -
ALAHISabc: L-alanyl-L-histidine transport via ABC system | L-alanyl-L-histidine [extracellular space] + ATP [cytosol] + H2O [cytosol] → ADP [cytosol] + L-alanyl-L-histidine [cytosol] + H+ [cytosol] + phosphate [cytosol] | several | - | ST398NM01_RS04315 or (ST398NM01_RS04305 or ST398NM01_RS04330) or (ST398NM01_RS04335 or ST398NM01_RS04310) or ST398NM01_RS12295 or (ST398NM01_RS04320 or ST398NM01_RS00930 or ST398NM01_RS04345) | -
ALALEUabc: L-alanyl-L-leucine transport via ABC system | L-alanyl-L-leucine [extracellular space] + ATP [cytosol] + H2O [cytosol] → ADP [cytosol] + L-alanyl-L-leucine [cytosol] + H+ [cytosol] + phosphate [cytosol] | several | - | ST398NM01_RS04315 or (ST398NM01_RS04305 or ST398NM01_RS04330) or (ST398NM01_RS04335 or ST398NM01_RS04310) or ST398NM01_RS12295 or (ST398NM01_RS00930 or ST398NM01_RS04320 or ST398NM01_RS04345) | -
ALAPAT4te: Transport of Alanine via Pat4 | L-alanine [extracellular space] ⇌ L-alanine [cytosol] | several | - | 1155084.3.1500.peg or 1155084.3.2219.peg | -
ALATHRabc: L-alanyl-L-threonine transport via ABC system | L-alanyl-L-threonine [extracellular space] + ATP [cytosol] + H2O [cytosol] → ADP [cytosol] + L-alanyl-L-threonine [cytosol] + H+ [cytosol] + phosphate [cytosol] | several | - | ST398NM01_RS04315 or (ST398NM01_RS04330 or ST398NM01_RS04305) or (ST398NM01_RS04335 or ST398NM01_RS04310) or ST398NM01_RS12295 or (ST398NM01_RS04345 or ST398NM01_RS04320 or ST398NM01_RS00930) | -
ALAt2: L-alanine transport in via proton symport | L-alanine [extracellular space] + H+ [extracellular space] → L-alanine [cytosol] + H+ [cytosol] | several | - | ST398NM01_RS06270 | -
ALAt4: Alanine-Sodium Symporter | L-alanine [extracellular space] + Sodium [extracellular space] → L-alanine [cytosol] + Sodium [cytosol] | several | - | ST398NM01_RS04430 | -
ARBTpts: arbutin transport via PEP:Pyr PTS | Arbutin [extracellular space] + Phosphoenolpyruvate [cytosol] → Arbutin 6-phosphate [cytosol] + Pyruvate [cytosol] | several | - | unknown genes and ST398NM01_RS04805 and unknown genes | -
ARBabc: L-arabinose transport via ABC system | L-arabinose [extracellular space] + ATP [cytosol] + H2O [cytosol] → ADP [cytosol] + L-arabinose [cytosol] + H+ [cytosol] + phosphate [cytosol] | several | 3.6.3.17 | ST398NM01_RS00800 | -
ARGabc: L-arginine transport via ABC system | L-arginine [extracellular space] + ATP [cytosol] + H2O [cytosol] → ADP [cytosol] + L-arginine [cytosol] + H+ [cytosol] + phosphate [cytosol] | several | 3.6.3.21 | 1155084.3.1650_30.peg | -
r1667: Y+Lat2 Utilized Transport | L-arginine [extracellular space] + Ornithine [cytosol] ⇌ L-arginine [cytosol] + Ornithine [extracellular space] | several | - | 1155084.3.2410.peg or 1155084.3.980.peg | -
ARSENBabc: arsenobetaine transport in via ABC system | Arsenobetaine [extracellular space] + ATP [cytosol] + H2O [cytosol] → ADP [cytosol] + Arsenobetaine [cytosol] + H+ [cytosol] + phosphate [cytosol] | several | - | unknown gene and ST398NM01_RS03415 and unknown gene | -
ARSENBt2: arsenobetaine transport in via proton symport | Arsenobetaine [extracellular space] + H+ [extracellular space] ⇌ Arsenobetaine [cytosol] + H+ [cytosol] | several | - | ST398NM01_RS10825 or ST398NM01_RS06225 | -
ASO3t: arsenite transport via diffusion | arsenite [extracellular space] ⇌ arsenite [cytosol] | several | - | ST398NM01_RS08430 | -
ASO4t: Arsenate transport via permease | arsenate [extracellular space] ⇌ arsenate [cytosol] | several | - | ST398NM01_RS08430 | -
ASPt2r: L-aspartate reversible transport via proton symport | L-aspartate [extracellular space] + H+ [extracellular space] ⇌ L-aspartate [cytosol] + H+ [cytosol] | several | - | ST398NM01_RS11850 | -
BTNabc: Biotin transport via ABC system | ATP [cytosol] + Biotin [extracellular space] + H2O [cytosol] → ADP [cytosol] + Biotin [cytosol] + H+ [cytosol] + phosphate [cytosol] | several | - | 1155084.3.2066_16.peg | -
BZAMt2r: Benzamide transport via proton symport | Benzamide [extracellular space] + H+ [extracellular space] ⇌ Benzamide [cytosol] + H+ [cytosol] | several | - | - | -
BZte: beta-glucuronidase reaction product export Benzoate | benzoate [cytosol] → benzoate [extracellular space] | several | - | - | -
CAt4i: Calcium transport via proton antiport, irreversible | calcium(2+) [extracellular space] + H+ [cytosol] → calcium(2+) [cytosol] + H+ [extracellular space] | several | - | - | -
CD2abc1: cadmium transport out via ABC system | ATP [cytosol] + Cadmium [cytosol] + H2O [cytosol] → ADP [cytosol] + Cadmium [extracellular space] + H+ [cytosol] + phosphate [cytosol] | several | 3.6.3.3, 3.6.3.46 | ST398NM01_RS12765 | -
CGLYabc: L-cysteinylglycine transport via ABC system | ATP [cytosol] + L-cysteinylglycine [extracellular space] + H2O [cytosol] → ADP [cytosol] + L-cysteinylglycine [cytosol] + H+ [cytosol] + phosphate [cytosol] | several | - | ST398NM01_RS04315 or (ST398NM01_RS04330 or ST398NM01_RS04305) or (ST398NM01_RS04310 or ST398NM01_RS04335) or ST398NM01_RS12295 or (ST398NM01_RS04320 or ST398NM01_RS00930 or ST398NM01_RS04345) | -
CHLabc: choline transport via ABC system | ATP [cytosol] + Choline [extracellular space] + H2O [cytosol] → ADP [cytosol] + Choline [cytosol] + H+ [cytosol] + phosphate [cytosol] | several | - | (ST398NM01_RS12205 and ST398NM01_RS12200 and ST398NM01_RS12190 and ST398NM01_RS12195) or ST398NM01_RS03420 | -
CHLt2r: choline transport via proton symport, reversible | Choline [extracellular space] + H+ [extracellular space] ⇌ Choline [cytosol] + H+ [cytosol] | several | - | ST398NM01_RS13060 | -
CHOLabc: Choline ABC transport | ATP [cytosol] + Choline sulfate [extracellular space] + H2O [cytosol] → ADP [cytosol] + Choline sulfate [cytosol] + H+ [cytosol] + phosphate [cytosol] | several | - | ST398NM01_RS12205 and ST398NM01_RS12200 and ST398NM01_RS12195 and ST398NM01_RS12190 | -
CO2t: CO2 Transporter via Diffusion | CO2 [extracellular space] ⇌ CO2 [cytosol] | several | - | - | -
COBALTt5: cobalt transport in/out via permease (no H+) | Co2+ [cytosol] ⇌ Co2+ [extracellular space] | several | - | ST398NM01_RS11820 or ST398NM01_RS11645 | -
CRNabc: L-carnitine transport via ABC system | ATP [cytosol] + L-Carnitine [extracellular space] + H2O [cytosol] → ADP [cytosol] + L-Carnitine [cytosol] + H+ [cytosol] + phosphate [cytosol] | several | - | ST398NM01_RS12200 and ST398NM01_RS12190 and ST398NM01_RS12195 and ST398NM01_RS12205 | -
CTBTabc: Crotono-betaine ABC transport | ATP [cytosol] + crotonobetaine [extracellular space] + H2O [cytosol] → ADP [cytosol] + crotonobetaine [cytosol] + H+ [cytosol] + phosphate [cytosol] | several | - | ST398NM01_RS03415 and unknown genes | -
CYSt2r: L-cysteine reversible transport via proton symport | L-cysteine [extracellular space] + H+ [extracellular space] ⇌ L-cysteine [cytosol] + H+ [cytosol] | several | - | - | -
CYTDt2: cytidine transport in via proton symport | Cytidine [extracellular space] + H+ [extracellular space] → Cytidine [cytosol] + H+ [cytosol] | several | - | ST398NM01_RS02375 | -
CYTDt4: Cytidine Transport in via Sodium Symport | Cytidine [extracellular space] + Sodium [extracellular space] → Cytidine [cytosol] + Sodium [cytosol] | several | - | ST398NM01_RS01340 | -
DACTt3: diacetyl transport out via proton antiport | Diacetyl [cytosol] + H+ [extracellular space] → Diacetyl [extracellular space] + H+ [cytosol] | several | - | - | -
DADNt2r: deoxyadenosine transport in via proton symport reversible | 2-deoxyadenosine [extracellular space] + H+ [extracellular space] ⇌ 2-deoxyadenosine [cytosol] + H+ [cytosol] | several | - | unknown gene and ST398NM01_RS02375 | -
DALAt2r: D-Alanine Transport via Proton Symport | D-alanine [extracellular space] + H+ [extracellular space] ⇌ D-alanine [cytosol] + H+ [cytosol] | several | - | (ST398NM01_RS12145 or ST398NM01_RS08015) or ST398NM01_RS06270 or (unknown gene and (ST398NM01_RS12145 or ST398NM01_RS08015)) | -
DCYTt2r: deoxycytidine transport in via proton symport reversible | Deoxycytidine [extracellular space] + H+ [extracellular space] ⇌ Deoxycytidine [cytosol] + H+ [cytosol] | several | - | ST398NM01_RS02375 | -
DFDCYTDabc: Gemcitabine (2,2-difluorodeoxycytidine) Purine nucleoside ABC transporter | ATP [cytosol] + Gemcitabine [extracellular space] + H2O [cytosol] → ADP [cytosol] + Gemcitabine [cytosol] + H+ [cytosol] + phosphate [cytosol] | several | - | - | -
DFDURIte: 2,2-Difluorodeoxyuridine export | 2,2-Difluorodeoxyuridine [cytosol] → 2,2-Difluorodeoxyuridine [extracellular space] | several | - | - | -
DGSNt2: deoxyguanosine transport in via proton symport | Deoxyguanosine [extracellular space] + H+ [extracellular space] → Deoxyguanosine [cytosol] + H+ [cytosol] | several | - | ST398NM01_RS02375 | -
DINSt2: deoxyinosine transport in via proton symport | Deoxyinosine [extracellular space] + H+ [extracellular space] → Deoxyinosine [cytosol] + H+ [cytosol] | several | - | ST398NM01_RS02375 | -
DRIBabc: Deoxyribose transport via ABC system | ATP [cytosol] + 2-deoxy-D-ribose [extracellular space] + H2O [cytosol] → ADP [cytosol] + 2-deoxy-D-ribose [cytosol] + H+ [cytosol] + phosphate [cytosol] | several | - | unknown genes and ST398NM01_RS01125 | -
DSERt2r: d_Serine transport via proton symport | H+ [extracellular space] + D-serine [extracellular space] ⇌ H+ [cytosol] + D-serine [cytosol] | several | - | ST398NM01_RS12145 or ST398NM01_RS08015 | -
DURIt2: deoxyuridine transport in via proton symport | Deoxyuridine [extracellular space] + H+ [extracellular space] → Deoxyuridine [cytosol] + H+ [cytosol] | several | - | ST398NM01_RS02375 | -
D_LACt2: D-Lactate Transport via Proton Symport | H+ [extracellular space] + D-lactate [extracellular space] ⇌ H+ [cytosol] + D-lactate [cytosol] | several | - | - | -
ETOHt2r: ethanol reversible transport via proton symport | Ethanol [extracellular space] + H+ [extracellular space] ⇌ Ethanol [cytosol] + H+ [cytosol] | several | - | - | -
F1PPt: Fucose 1-phosphate transport via phosphate antiport | L-Fucose 1-phosphate [extracellular space] + 2 phosphate [cytosol] ⇌ L-Fucose 1-phosphate [cytosol] + 2 phosphate [extracellular space] | several | - | ST398NM01_RS00840 | -
FE2abc: iron (II) transport via ABC system | ATP [cytosol] + Fe2+ [extracellular space] + H2O [cytosol] → ADP [cytosol] + Fe2+ [cytosol] + H+ [cytosol] + phosphate [cytosol] | several | - | ST398NM01_RS12895 or ST398NM01_RS12725 | -
FE3abc: iron (III) transport via ABC system | ATP [cytosol] + Fe3+ [extracellular space] + H2O [cytosol] → ADP [cytosol] + Fe3+ [cytosol] + H+ [cytosol] + phosphate [cytosol] | several | 3.6.3.30 | - | -
FE3t4: iron III transport | Fe3+ [extracellular space] → Fe3+ [cytosol] | several | - | ST398NM01_RS01495 and ST398NM01_RS01500 | -
FECRMabc: Ferrichrome transport via ABC module | ATP [cytosol] + Ferrichrome [extracellular space] + H2O [cytosol] → ADP [cytosol] + Ferrichrome [cytosol] + H+ [cytosol] + phosphate [cytosol] | several | - | (ST398NM01_RS03495 and ST398NM01_RS03500 and (ST398NM01_RS03490 or ST398NM01_RS03485)) or (ST398NM01_RS03025 and unknown genes or (ST398NM01_RS10770 and ST398NM01_RS10775) or (ST398NM01_RS00330 or ST398NM01_RS04560 or ST398NM01_RS10780) | -
FEDCabc: iron (III) dicitrate transport via ABC system | ATP [cytosol] + 2 Citrate [extracellular space] + Fe3+ [extracellular space] + H2O [cytosol] → ADP [cytosol] + 2 Citrate [cytosol] + Fe3+ [cytosol] + H+ [cytosol] + phosphate [cytosol] | several | - | ST398NM01_RS02840 | -
FOLABCCte: Folate Transport by ABCa11 | ATP [cytosol] + Folate [cytosol] + H2O [cytosol] → ADP [cytosol] + Folate [extracellular space] + H+ [cytosol] + phosphate [cytosol] | several | - | 1155084.3.2006_26.peg or 1155084.3.2007_27.peg or 1155084.3.2008_27.peg | -
FORt2r: formate transport in via proton symport | Formate [extracellular space] + H+ [extracellular space] ⇌ Formate [cytosol] + H+ [cytosol] | several | - | ST398NM01_RS11945 or ST398NM01_RS01295 | -
FRUpts: D-fructose transport via PEP:Pyr PTS | D-Fructose [extracellular space] + Phosphoenolpyruvate [cytosol] → D-Fructose 1-phosphate [cytosol] + Pyruvate [cytosol] | several | - | ST398NM01_RS03295 and ST398NM01_RS03295 and ST398NM01_RS03295 and unknown gene and ST398NM01_RS04805 | -
G6Pt6_2: Glucose-6-phosphate transport via phosphate antiport | D-Glucose 6-phosphate [extracellular space] + 2 phosphate [cytosol] → D-Glucose 6-phosphate [cytosol] + 2 phosphate [extracellular space] | several | - | ST398NM01_RS00840 | -
GALTpts: Galactitol transport via PEP:Pyr PTS | galactitol [extracellular space] + Phosphoenolpyruvate [cytosol] → Galactitol 1-phosphate [cytosol] + Pyruvate [cytosol] | several | - | ST398NM01_RS00985 and ST398NM01_RS04805 and unknown gene and ST398NM01_RS00990 and ST398NM01_RS00995 | -
GALabc: D-galactose transport via ABC system | ATP [cytosol] + D-Galactose [extracellular space] + H2O [cytosol] → ADP [cytosol] + D-Galactose [cytosol] + H+ [cytosol] + phosphate [cytosol] | several | 3.6.3.17 | - | -
GAMpts: D-glucosamine transport via PEP:Pyr PTS | D-Glucosamine [extracellular space] + Phosphoenolpyruvate [cytosol] → D-Glucosamine 6-phosphate [cytosol] + Pyruvate [cytosol] | several | - | ST398NM01_RS04805 and unknown gene | -
GBBTNabc: gbbtn[c] ABC transport | ATP [cytosol] + gamma-butyrobetaine [extracellular space] + H2O [cytosol] → ADP [cytosol] + gamma-butyrobetaine [cytosol] + H+ [cytosol] + phosphate [cytosol] | several | - | ST398NM01_RS03415 and unknown genes | -
GLCNt2r: D-gluconate transport via proton symport, reversible | D-gluconate [extracellular space] + H+ [extracellular space] ⇌ D-gluconate [cytosol] + H+ [cytosol] | several | - | ST398NM01_RS12480 | -
GLCabc: D-glucose transport via ABC system | ATP [cytosol] + D-glucose [extracellular space] + H2O [cytosol] → ADP [cytosol] + D-glucose [cytosol] + H+ [cytosol] + phosphate [cytosol] | several | 3.6.3.17 | ST398NM01_RS00800 | -
GLCpts: D-glucose transport via PEP:Pyr PTS | D-glucose [extracellular space] + Phosphoenolpyruvate [cytosol] → D-Glucose 6-phosphate [cytosol] + Pyruvate [cytosol] | several | - | ((ST398NM01_RS12665 or ST398NM01_RS00720) and (ST398NM01_RS00720 or ST398NM01_RS06630 or ST398NM01_RS12665) and (ST398NM01_RS12665 or ST398NM01_RS00720)) or ((ST398NM01_RS12665 or ST398NM01_RS00720) and (ST398NM01_RS12665 or ST398NM01_RS06630 or ST398NM01_RS00720) and (ST398NM01_RS00720 or ST398NM01_RS12665) and unknown gene and ST398NM01_RS04805) or (ST398NM01_RS00965 and ST398NM01_RS00965) | -
GLUabc: L-glutamate transport via ABC system | ATP [cytosol] + L-glutamate [extracellular space] + H2O [cytosol] → ADP [cytosol] + L-glutamate [cytosol] + H+ [cytosol] + phosphate [cytosol] | several | 3.6.3.21 | ST398NM01_RS08880 | -
GLUt2r: L-glutamate transport via proton symport, reversible | L-glutamate [extracellular space] + H+ [extracellular space] ⇌ L-glutamate [cytosol] + H+ [cytosol] | several | - | ST398NM01_RS11850 | -
GLYASNabc: Glycyl-L-asparagine transport via ABC system | ATP [cytosol] + Glycyl-L-asparagine [extracellular space] + H2O [cytosol] → ADP [cytosol] + Glycyl-L-asparagine [cytosol] + H+ [cytosol] + phosphate [cytosol] | several | - | ST398NM01_RS04315 or (ST398NM01_RS04330 or ST398NM01_RS04305) or (ST398NM01_RS04310 or ST398NM01_RS04335) or ST398NM01_RS12295 or (ST398NM01_RS00930 or ST398NM01_RS04320 or ST398NM01_RS04345) | -
GLYASPabc: Glycyl-L-aspartate transport via ABC system | ATP [cytosol] + Glycyl-L-aspartate [extracellular space] + H2O [cytosol] → ADP [cytosol] + Glycyl-L-aspartate [cytosol] + H+ [cytosol] + phosphate [cytosol] | several | - | ST398NM01_RS04315 or (ST398NM01_RS04330 or ST398NM01_RS04305) or (ST398NM01_RS04310 or ST398NM01_RS04335) or ST398NM01_RS12295 or (ST398NM01_RS04345 or ST398NM01_RS04320 or ST398NM01_RS00930) | -
GLYBabc: Glycine betaine transport via ABC system | ATP [cytosol] + glycine betaine [extracellular space] + H2O [cytosol] → ADP [cytosol] + glycine betaine [cytosol] + H+ [cytosol] + phosphate [cytosol] | several | - | (unknown gene and ST398NM01_RS03415 and unknown gene) or ST398NM01_RS03415 | -
GLYBt2r: Glycine betaine transport via proton symport, reversible | glycine betaine [extracellular space] + H+ [extracellular space] ⇌ glycine betaine [cytosol] + H+ [cytosol] | several | - | ST398NM01_RS10825 or ST398NM01_RS06225 | -
GLYC3Pti: glycerol-3-phosphate transport in via proton symport irreversible | Glycerol 3-phosphate [extracellular space] + H+ [extracellular space] → Glycerol 3-phosphate [cytosol] + H+ [cytosol] | several | - | ST398NM01_RS01460 | -
GLYCYSabc: Gly-Cys ABC transporter | ATP [cytosol] + Gly-Cys [extracellular space] + H2O [cytosol] → ADP [cytosol] + Gly-Cys [cytosol] + H+ [cytosol] + phosphate [cytosol] | several | - | ST398NM01_RS04315 or (ST398NM01_RS04330 or ST398NM01_RS04305) or (ST398NM01_RS04310 or ST398NM01_RS04335) or ST398NM01_RS12295 or (ST398NM01_RS00930 or ST398NM01_RS04320 or ST398NM01_RS04345) | -
GLYCt: Glycerol Transport via Channel | Glycerol [cytosol] ⇌ Glycerol [extracellular space] | several | - | ST398NM01_RS05940 | -
GLYGLNabc: Glycyl-L-glutamine transport via ABC system | ATP [cytosol] + Glycyl-L-glutamine [extracellular space] + H2O [cytosol] → ADP [cytosol] + Glycyl-L-glutamine [cytosol] + H+ [cytosol] + phosphate [cytosol] | several | - | ST398NM01_RS04315 or (ST398NM01_RS04330 or ST398NM01_RS04305) or (ST398NM01_RS04310 or ST398NM01_RS04335) or ST398NM01_RS12295 or (ST398NM01_RS04345 or ST398NM01_RS04320 or ST398NM01_RS00930) | -
GLYGLUabc: Glycyl-L-glutamate transport via ABC system | ATP [cytosol] + Glycyl-L-glutamate [extracellular space] + H2O [cytosol] → ADP [cytosol] + Glycyl-L-glutamate [cytosol] + H+ [cytosol] + phosphate [cytosol] | several | - | ST398NM01_RS04315 or (ST398NM01_RS04330 or ST398NM01_RS04305) or (ST398NM01_RS04310 or ST398NM01_RS04335) or ST398NM01_RS12295 or (ST398NM01_RS00930 or ST398NM01_RS04320 or ST398NM01_RS04345) | -
GLYLEUPEPT1tc: Transport of Glycylleucine by the Apical Pept1 Amino Acid Transporters | Glycylleucine [extracellular space] + H+ [extracellular space] → Glycylleucine [cytosol] + H+ [cytosol] | several | - | ST398NM01_RS04315 or (ST398NM01_RS04305 or ST398NM01_RS04330) or (ST398NM01_RS04310 or ST398NM01_RS04335) or ST398NM01_RS12295 or (ST398NM01_RS04345 or ST398NM01_RS04320 or ST398NM01_RS00930) | -
GLYMETabc: Glycyl-L-methionine transport via ABC system | ATP [cytosol] + Glycyl-L-methionine [extracellular space] + H2O [cytosol] → ADP [cytosol] + Glycyl-L-methionine [cytosol] + H+ [cytosol] + phosphate [cytosol] | several | - | ST398NM01_RS04315 or (ST398NM01_RS04330 or ST398NM01_RS04305) or (ST398NM01_RS04310 or ST398NM01_RS04335) or ST398NM01_RS12295 or (ST398NM01_RS04345 or ST398NM01_RS04320 or ST398NM01_RS00930) | -
GLYPHEabc: Glycyl-L-phenylalanine transport via ABC system | ATP [cytosol] + Glycylphenylalanine [extracellular space] + H2O [cytosol] → ADP [cytosol] + Glycylphenylalanine [cytosol] + H+ [cytosol] + phosphate [cytosol] | several | - | ST398NM01_RS04315 or (ST398NM01_RS04305 or ST398NM01_RS04330) or (ST398NM01_RS04310 or ST398NM01_RS04335) or ST398NM01_RS12295 or (ST398NM01_RS00930 or ST398NM01_RS04320 or ST398NM01_RS04345) | -